One subsystem of AGORA2 Streptococcus dysgalactiae subsp equisimilis GGS 124, a genome-scale metabolic model of Streptococcus dysgalactiae subsp equisimilis GGS 124, version 2.01: 5 reactions and 10 genes.

- Adenylyl-[ThiS protein] + S-sulfanylcysteine-[IscS protein] + Nicotinamide adenine dinucleotide phosphate - reduced ⇌ AMP + HS-[IscS protein] + Nicotinamide adenine dinucleotide phosphate + Thiocarboxy-[ThiS protein] in the cytosol. tRNA uracil 4-sulfurtransferase, encoded by 486410.3.754_21.peg.
- ATP + L-cysteine + 1-deoxy-D-xylulose 5-phosphate + L-tyrosine → 4-Hydroxy-benzyl alcohol + 4-Methyl-5-(2-phosphoethyl)-thiazole + L-alanine + AMP + Carbon dioxide + Water + proton + Diphosphate in the cytosol. thiazole phosphate synthesis, encoded by unknown gene and (WP_012766874.1 or I6H74_RS06350 [WP_003054003.1] or WP_012766576.1 or SDEG_RS04380) and unknown genes.
- ATP + Thiamin → AMP + proton + Thiamine diphosphate in the cytosol. Thiamin Pyrophosphokinase (Ec 2.7.6.2), encoded by SDEG_RS09465.
- Water + Thiamin → 4-Amino-5-hydroxymethyl-2-methylpyrimidine + 4-Methyl-5-(2-hydroxyethyl)-thiazole + proton in the cytosol. thiaminase (EC 3.5.99.2), encoded by nagB [WP_003056370.1] or SDEG_RS07075.
- ATP + Thiamin monophosphate → ADP + Thiamine diphosphate in the cytosol. thiamine-phosphate kinase (EC 2.7.4.16), encoded by SDEG_RS04140 or WP_041788954.1.

Subsystem: Thiamine metabolism